iEco1301_UTI89 (laurashub/BMI206IndividualProject): Glycerophospholipid Metabolism (part 2 of 2)
Organism: an organism or community that the file does not name
225 reactions and 21 genes.

- 2-octadec-11-enoyl-sn-glycerol 3-phosphate + H2O → Glycerol 3-phosphate + 2 H+ + octadecenoate (n-C18:1) in the cytosol. Lysophospholipase L2 (2-acylglycerophosphotidate, n-C18:1) (EC 3.1.1.5), encoded by UTI89_C4428.
- 2-Acyl-sn-glycero-3-phosphoethanolamine (n-C18:1) + ATP + octadecenoate (n-C18:1) → AMP + phosphatidylethanolamine (dioctadec-11-enoyl, n-C18:1) + Diphosphate in the cytosol. 2-acyl-glycerophospho-ethanolamine acyltransferase (n-C18:1) (EC 2.3.1.40), encoded by UTI89_C3272.
- 2-Acyl-sn-glycero-3-phosphoglycerol (n-C18:1) + ATP + octadecenoate (n-C18:1) → AMP + Phosphatidylglycerol (dioctadec-11-enoyl, n-C18:1) + Diphosphate in the cytosol. 2-acyl-glycerophospho-glycerol acyltransferase (n-C18:1) (EC 2.3.1.40), encoded by UTI89_C3272.
- 2-Acyl-sn-glycero-3-phosphoethanolamine (n-C12:0) + H2O → Dodecanoate (n-C12:0) + sn-Glycero-3-phosphoethanolamine + H+ in the cytosol. Lysophospholipase L2 (2-acylglycerophosphoethanolamine, n-C12:0) (EC 3.1.1.5), encoded by UTI89_C4428.
- 2-Acyl-sn-glycero-3-phosphoethanolamine (n-C14:0) + H2O → sn-Glycero-3-phosphoethanolamine + H+ + tetradecanoate (n-C14:0) in the cytosol. Lysophospholipase L2 (2-acylglycerophosphoethanolamine, n-C14:0) (EC 3.1.1.5), encoded by UTI89_C4428.
- 2-Acyl-sn-glycero-3-phosphoethanolamine (n-C14:1) + H2O → sn-Glycero-3-phosphoethanolamine + H+ + tetradecenoate (n-C14:1) in the cytosol. Lysophospholipase L2 (2-acylglycerophosphoethanolamine, n-C14:1) (EC 3.1.1.5), encoded by UTI89_C4428.
- 2-Acyl-sn-glycero-3-phosphoethanolamine (n-C16:0) + H2O → sn-Glycero-3-phosphoethanolamine + H+ + Hexadecanoate (n-C16:0) in the cytosol. Lysophospholipase L2 (2-acylglycerophosphoethanolamine, n-C16:0) (EC 3.1.1.5), encoded by UTI89_C4428.
- 2-Acyl-sn-glycero-3-phosphoethanolamine (n-C16:1) + H2O → sn-Glycero-3-phosphoethanolamine + H+ + Hexadecenoate (n-C16:1) in the cytosol. Lysophospholipase L2 (2-acylglycerophosphoethanolamine, n-C16:1) (EC 3.1.1.5), encoded by UTI89_C4428.
- 2-Acyl-sn-glycero-3-phosphoethanolamine (n-C18:0) + H2O → sn-Glycero-3-phosphoethanolamine + H+ + octadecanoate (n-C18:0) in the cytosol. Lysophospholipase L2 (2-acylglycerophosphoethanolamine, n-C18:0) (EC 3.1.1.5), encoded by UTI89_C4428.
- 2-Acyl-sn-glycero-3-phosphoethanolamine (n-C18:1) + H2O → sn-Glycero-3-phosphoethanolamine + H+ + octadecenoate (n-C18:1) in the cytosol. Lysophospholipase L2 (2-acylglycerophosphoethanolamine, n-C18:1) (EC 3.1.1.5), encoded by UTI89_C4428.
- 2-Acyl-sn-glycero-3-phosphoglycerol (n-C12:0) + H2O → Dodecanoate (n-C12:0) + Glycerophosphoglycerol + H+ in the cytosol. Lysophospholipase L2 (2-acylglycerophosphoglycerol, n-C12:0) (EC 3.1.1.5), encoded by UTI89_C4428.
- 2-Acyl-sn-glycero-3-phosphoglycerol (n-C14:0) + H2O → Glycerophosphoglycerol + H+ + tetradecanoate (n-C14:0) in the cytosol. Lysophospholipase L2 (2-acylglycerophosphoglycerol, n-C14:0) (EC 3.1.1.5), encoded by UTI89_C4428.
- 2-Acyl-sn-glycero-3-phosphoglycerol (n-C14:1) + H2O → Glycerophosphoglycerol + H+ + tetradecenoate (n-C14:1) in the cytosol. Lysophospholipase L2 (2-acylglycerophosphoglycerol, n-C14:1) (EC 3.1.1.5), encoded by UTI89_C4428.
- 2-Acyl-sn-glycero-3-phosphoglycerol (n-C16:0) + H2O → Glycerophosphoglycerol + H+ + Hexadecanoate (n-C16:0) in the cytosol. Lysophospholipase L2 (2-acylglycerophosphoglycerol, n-C16:0) (EC 3.1.1.5), encoded by UTI89_C4428.
- 2-Acyl-sn-glycero-3-phosphoglycerol (n-C16:1) + H2O → Glycerophosphoglycerol + H+ + Hexadecenoate (n-C16:1) in the cytosol. Lysophospholipase L2 (2-acylglycerophosphoglycerol, n-C16:1) (EC 3.1.1.5), encoded by UTI89_C4428.
- 2-Acyl-sn-glycero-3-phosphoglycerol (n-C18:0) + H2O → Glycerophosphoglycerol + H+ + octadecanoate (n-C18:0) in the cytosol. Lysophospholipase L2 (2-acylglycerophosphoglycerol, n-C18:0) (EC 3.1.1.5), encoded by UTI89_C4428.
- 2-Acyl-sn-glycero-3-phosphoglycerol (n-C18:1) + H2O → Glycerophosphoglycerol + H+ + octadecenoate (n-C18:1) in the cytosol. Lysophospholipase L2 (2-acylglycerophosphoglycerol, n-C18:1) (EC 3.1.1.5), encoded by UTI89_C4428.
- H2O + Phosphatidylglycerophosphate (didodecanoyl, n-C12:0) → Phosphatidylglycerol (didodecanoyl, n-C12:0) + Phosphate in the periplasm. phosphatidylglycerol phosphate phosphatase (periplasm, n-C14:0) (EC 3.1.3.27), encoded by (UTI89_C1563) or (UTI89_C0443).
- 2 Phosphatidylglycerol (didodecanoyl, n-C12:0) ⇌ cardiolipin (tetradodecanoyl, n-C12:0) + Glycerol in the periplasm. cardiolipin synthase (periplasmic, n-C12:0), encoded by (UTI89_C1458) or (UTI89_C0797).
- cardiolipin (tetradodecanoyl, n-C12:0) + H2O → H+ + 1,2-didodecanoyl-sn-glycerol 3-phosphate + Phosphatidylglycerol (didodecanoyl, n-C12:0) in the periplasm. cardiolipin hydrolase (periplasm, n-C12:0), encoded by NONE.
- H2O + 1,2-didodecanoyl-sn-glycerol 3-phosphate → 1,2-Diacyl-sn-glycerol (didodecanoyl, n-C12:0) + Phosphate in the periplasm. Phosphatidate phosphatase (periplasmic, n-C12:0) (EC 3.1.3.4), encoded by UTI89_C1563.
- H2O + 1,2-didodecanoyl-sn-glycerol 3-phosphate → 2-dodecanoyl-sn-glycerol 3-phosphate + Dodecanoate (n-C12:0) in the periplasm. Phospholipase A1 (phosphatidate, n-C12:0) (periplasm) (EC 3.1.1.32), encoded by UTI89_C4424.
- H2O + 1,2-didodecanoyl-sn-glycerol 3-phosphate → 1-dodecanoyl-sn-glycerol 3-phosphate + Dodecanoate (n-C12:0) + H+ in the periplasm. Phospholipase A2 (phosphatidate, n-C12:0) (periplasm) (EC 3.1.1.4), encoded by UTI89_C4424.
- 1-dodecanoyl-sn-glycerol 3-phosphate + H2O → Dodecanoate (n-C12:0) + Glycerol 3-phosphate + H+ in the periplasm. Lysophospholipase L1 (2-acylglycerophosphotidate, n-C12:0) (periplasm) (EC 3.1.1.5), encoded by UTI89_C0531.
- H2O + Phosphatidylglycerol (didodecanoyl, n-C12:0) → 2-Acyl-sn-glycero-3-phosphoglycerol (n-C12:0) + Dodecanoate (n-C12:0) + H+ in the periplasm. Phospholipase A1 (phosphatidylglycerol, n-C12:0) (periplasm) (EC 3.1.1.32), encoded by UTI89_C4424.
- H2O + Phosphatidylglycerol (didodecanoyl, n-C12:0) → 1-Acyl-sn-glycero-3-phosphoglycerol (n-C12:0) + Dodecanoate (n-C12:0) + H+ in the periplasm. Phospholipase A2 (phosphatidylglycerol, n-C12:0) (periplasm) (EC 3.1.1.4), encoded by UTI89_C4424.
- 1-Acyl-sn-glycero-3-phosphoglycerol (n-C12:0) + H2O → Dodecanoate (n-C12:0) + Glycerophosphoglycerol + H+ in the periplasm. Lysophospholipase L1 (2-acylglycerophosphoglycerol, n-C12:0) (periplasm) (EC 3.1.1.5), encoded by UTI89_C0531.
- Glycerophosphoglycerol + H2O → Glycerol 3-phosphate + Glycerol + H+ in the periplasm. Glycerophosphodiester phosphodiesterase (Glycerophosphoglycerol) (EC 3.1.4.46), encoded by UTI89_C2550.
- 2 Phosphatidylglycerol (ditetradecanoyl, n-C14:0) ⇌ cardiolipin (tetratetradecanoyl, n-C14:0) + Glycerol in the periplasm. cardiolipin synthase (periplasmic, n-C14:0), encoded by (UTI89_C1458) or (UTI89_C0797).
- cardiolipin (tetratetradecanoyl, n-C14:0) + H2O → H+ + 1,2-ditetradecanoyl-sn-glycerol 3-phosphate + Phosphatidylglycerol (ditetradecanoyl, n-C14:0) in the periplasm. cardiolipin hydrolase (periplasm, n-C14:0), encoded by NONE.
- H2O + 1,2-ditetradecanoyl-sn-glycerol 3-phosphate → 1,2-Diacyl-sn-glycerol (ditetradecanoyl, n-C14:0) + Phosphate in the periplasm. Phosphatidate phosphatase (periplasmic, n-C14:0) (EC 3.1.3.4), encoded by UTI89_C1563.
- H2O + 1,2-ditetradecanoyl-sn-glycerol 3-phosphate → 2-tetradecanoyl-sn-glycerol 3-phosphate + tetradecanoate (n-C14:0) in the periplasm. Phospholipase A1 (phosphatidate, n-C14:0) (periplasm) (EC 3.1.1.32), encoded by UTI89_C4424.
- H2O + 1,2-ditetradecanoyl-sn-glycerol 3-phosphate → 1-tetradecanoyl-sn-glycerol 3-phosphate + H+ + tetradecanoate (n-C14:0) in the periplasm. Phospholipase A2 (phosphatidate, n-C14:0) (periplasm) (EC 3.1.1.4), encoded by UTI89_C4424.
- 1-tetradecanoyl-sn-glycerol 3-phosphate + H2O → Glycerol 3-phosphate + H+ + tetradecanoate (n-C14:0) in the periplasm. Lysophospholipase L1 (2-acylglycerophosphotidate, n-C14:0) (periplasm) (EC 3.1.1.5), encoded by UTI89_C0531.
- H2O + Phosphatidylglycerol (ditetradecanoyl, n-C14:0) → 2-Acyl-sn-glycero-3-phosphoglycerol (n-C14:0) + H+ + tetradecanoate (n-C14:0) in the periplasm. Phospholipase A1 (phosphatidylglycerol, n-C14:0) (periplasm) (EC 3.1.1.32), encoded by UTI89_C4424.
- H2O + Phosphatidylglycerol (ditetradecanoyl, n-C14:0) → 1-Acyl-sn-glycero-3-phosphoglycerol (n-C14:0) + H+ + tetradecanoate (n-C14:0) in the periplasm. Phospholipase A2 (phosphatidylglycerol, n-C14:0) (periplasm) (EC 3.1.1.4), encoded by UTI89_C4424.
- 1-Acyl-sn-glycero-3-phosphoglycerol (n-C14:0) + H2O → Glycerophosphoglycerol + H+ + tetradecanoate (n-C14:0) in the periplasm. Lysophospholipase L1 (2-acylglycerophosphoglycerol, n-C14:0) (periplasm) (EC 3.1.1.5), encoded by UTI89_C0531.
- 2 Phosphatidylglycerol (ditetradec-7-enoyl, n-C14:1) ⇌ cardiolipin (tetratetradec-7-enoyl, n-C14:1) + Glycerol in the periplasm. cardiolipin synthase (periplasmic, n-C14:1), encoded by (UTI89_C1458) or (UTI89_C0797).
- cardiolipin (tetratetradec-7-enoyl, n-C14:1) + H2O → H+ + 1,2-ditetradec-7-enoyl-sn-glycerol 3-phosphate + Phosphatidylglycerol (ditetradec-7-enoyl, n-C14:1) in the periplasm. cardiolipin hydrolase (periplasm, n-C14:1), encoded by NONE.
- H2O + 1,2-ditetradec-7-enoyl-sn-glycerol 3-phosphate → 1,2-Diacyl-sn-glycerol (ditetradec-7-enoyl, n-C14:1) + Phosphate in the periplasm. Phosphatidate phosphatase (periplasmic, n-C14:1) (EC 3.1.3.4), encoded by UTI89_C1563.
- H2O + 1,2-ditetradec-7-enoyl-sn-glycerol 3-phosphate → 2-tetradec-7-enoyl-sn-glycerol 3-phosphate + tetradecenoate (n-C14:1) in the periplasm. Phospholipase A1 (phosphatidate, n-C14:1) (periplasm) (EC 3.1.1.32), encoded by UTI89_C4424.
- H2O + 1,2-ditetradec-7-enoyl-sn-glycerol 3-phosphate → 1-tetradec-7-enoyl-sn-glycerol 3-phosphate + H+ + tetradecenoate (n-C14:1) in the periplasm. Phospholipase A2 (phosphatidate, n-C14:1) (periplasm) (EC 3.1.1.4), encoded by UTI89_C4424.
- 1-tetradec-7-enoyl-sn-glycerol 3-phosphate + H2O → Glycerol 3-phosphate + H+ + tetradecenoate (n-C14:1) in the periplasm. Lysophospholipase L1 (2-acylglycerophosphotidate, n-C14:1) (periplasm) (EC 3.1.1.5), encoded by UTI89_C0531.
- H2O + Phosphatidylglycerol (ditetradec-7-enoyl, n-C14:1) → 2-Acyl-sn-glycero-3-phosphoglycerol (n-C14:1) + H+ + tetradecenoate (n-C14:1) in the periplasm. Phospholipase A1 (phosphatidylglycerol, n-C14:1) (periplasm) (EC 3.1.1.32), encoded by UTI89_C4424.
- H2O + Phosphatidylglycerol (ditetradec-7-enoyl, n-C14:1) → 1-Acyl-sn-glycero-3-phosphoglycerol (n-C14:1) + H+ + tetradecenoate (n-C14:1) in the periplasm. Phospholipase A2 (phosphatidylglycerol, n-C14:1) (periplasm) (EC 3.1.1.4), encoded by UTI89_C4424.
- 1-Acyl-sn-glycero-3-phosphoglycerol (n-C14:1) + H2O → Glycerophosphoglycerol + H+ + tetradecenoate (n-C14:1) in the periplasm. Lysophospholipase L1 (2-acylglycerophosphoglycerol, n-C14:1) (periplasm) (EC 3.1.1.5), encoded by UTI89_C0531.
- 2 Phosphatidylglycerol (dihexadecanoyl, n-C16:0) ⇌ cardiolipin (tetrahexadecanoyl, n-C16:0) + Glycerol in the periplasm. cardiolipin synthase (periplasmic, n-C16:0), encoded by (UTI89_C1458) or (UTI89_C0797).
- cardiolipin (tetrahexadecanoyl, n-C16:0) + H2O → H+ + 1,2-dihexadecanoyl-sn-glycerol 3-phosphate + Phosphatidylglycerol (dihexadecanoyl, n-C16:0) in the periplasm. cardiolipin hydrolase (periplasm, n-C16:0), encoded by NONE.
- H2O + 1,2-dihexadecanoyl-sn-glycerol 3-phosphate → 1,2-Diacyl-sn-glycerol (dihexadecanoyl, n-C16:0) + Phosphate in the periplasm. Phosphatidate phosphatase (periplasmic, n-C16:0) (EC 3.1.3.4), encoded by UTI89_C1563.
- H2O + 1,2-dihexadecanoyl-sn-glycerol 3-phosphate → 2-hexadecanoyl-sn-glycerol 3-phosphate + Hexadecanoate (n-C16:0) in the periplasm. Phospholipase A1 (phosphatidate, n-C16:0) (periplasm) (EC 3.1.1.32), encoded by UTI89_C4424.
- H2O + 1,2-dihexadecanoyl-sn-glycerol 3-phosphate → 1-hexadecanoyl-sn-glycerol 3-phosphate + H+ + Hexadecanoate (n-C16:0) in the periplasm. Phospholipase A2 (phosphatidate, n-C16:0) (periplasm) (EC 3.1.1.4), encoded by UTI89_C4424.
- 1-hexadecanoyl-sn-glycerol 3-phosphate + H2O → Glycerol 3-phosphate + H+ + Hexadecanoate (n-C16:0) in the periplasm. Lysophospholipase L1 (2-acylglycerophosphotidate, n-C16:0) (periplasm) (EC 3.1.1.5), encoded by UTI89_C0531.
- H2O + Phosphatidylglycerol (dihexadecanoyl, n-C16:0) → 2-Acyl-sn-glycero-3-phosphoglycerol (n-C16:0) + H+ + Hexadecanoate (n-C16:0) in the periplasm. Phospholipase A1 (phosphatidylglycerol, n-C16:0) (periplasm) (EC 3.1.1.32), encoded by UTI89_C4424.
- H2O + Phosphatidylglycerol (dihexadecanoyl, n-C16:0) → 1-Acyl-sn-glycero-3-phosphoglycerol (n-C16:0) + H+ + Hexadecanoate (n-C16:0) in the periplasm. Phospholipase A2 (phosphatidylglycerol, n-C16:0) (periplasm) (EC 3.1.1.4), encoded by UTI89_C4424.
- 1-Acyl-sn-glycero-3-phosphoglycerol (n-C16:0) + H2O → Glycerophosphoglycerol + H+ + Hexadecanoate (n-C16:0) in the periplasm. Lysophospholipase L1 (2-acylglycerophosphoglycerol, n-C16:0) (periplasm) (EC 3.1.1.5), encoded by UTI89_C0531.
- 2 Phosphatidylglycerol (dihexadec-9-enoyl, n-C16:1) ⇌ cardiolipin (tetrahexadec-9-enoyl, n-C16:1) + Glycerol in the periplasm. cardiolipin synthase (periplasmic, n-C16:1), encoded by (UTI89_C1458) or (UTI89_C0797).
- cardiolipin (tetrahexadec-9-enoyl, n-C16:1) + H2O → H+ + 1,2-dihexadec-9-enoyl-sn-glycerol 3-phosphate + Phosphatidylglycerol (dihexadec-9-enoyl, n-C16:1) in the periplasm. cardiolipin hydrolase (periplasm, n-C16:1), encoded by NONE.
- H2O + 1,2-dihexadec-9-enoyl-sn-glycerol 3-phosphate → 1,2-Diacyl-sn-glycerol (dihexadec-9-enoyl, n-C16:1) + Phosphate in the periplasm. Phosphatidate phosphatase (periplasmic, n-C16:1) (EC 3.1.3.4), encoded by UTI89_C1563.
- H2O + 1,2-dihexadec-9-enoyl-sn-glycerol 3-phosphate → 2-hexadec-9-enoyl-sn-glycerol 3-phosphate + Hexadecenoate (n-C16:1) in the periplasm. Phospholipase A1 (phosphatidate, n-C16:1) (periplasm) (EC 3.1.1.32), encoded by UTI89_C4424.
- H2O + 1,2-dihexadec-9-enoyl-sn-glycerol 3-phosphate → 1-hexadec-9-enoyl-sn-glycerol 3-phosphate + H+ + Hexadecenoate (n-C16:1) in the periplasm. Phospholipase A2 (phosphatidate, n-C16:1) (periplasm) (EC 3.1.1.4), encoded by UTI89_C4424.
- 1-hexadec-9-enoyl-sn-glycerol 3-phosphate + H2O → Glycerol 3-phosphate + H+ + Hexadecenoate (n-C16:1) in the periplasm. Lysophospholipase L1 (2-acylglycerophosphotidate, n-C16:1) (periplasm) (EC 3.1.1.5), encoded by UTI89_C0531.
- H2O + Phosphatidylglycerol (dihexadec-9-enoyl, n-C16:1) → 2-Acyl-sn-glycero-3-phosphoglycerol (n-C16:1) + H+ + Hexadecenoate (n-C16:1) in the periplasm. Phospholipase A1 (phosphatidylglycerol, n-C16:1) (periplasm) (EC 3.1.1.32), encoded by UTI89_C4424.
- H2O + Phosphatidylglycerol (dihexadec-9-enoyl, n-C16:1) → 1-Acyl-sn-glycero-3-phosphoglycerol (n-C16:1) + H+ + Hexadecenoate (n-C16:1) in the periplasm. Phospholipase A2 (phosphatidylglycerol, n-C16:1) (periplasm) (EC 3.1.1.4), encoded by UTI89_C4424.
- 1-Acyl-sn-glycero-3-phosphoglycerol (n-C16:1) + H2O → Glycerophosphoglycerol + H+ + Hexadecenoate (n-C16:1) in the periplasm. Lysophospholipase L1 (2-acylglycerophosphoglycerol, n-C16:1) (periplasm) (EC 3.1.1.5), encoded by UTI89_C0531.
- 2 Phosphatidylglycerol (dioctadecanoyl, n-C18:0) ⇌ cardiolipin (tetraoctadecanoyl, n-C18:0) + Glycerol in the periplasm. cardiolipin synthase (periplasmic, n-C18:0), encoded by (UTI89_C1458) or (UTI89_C0797).
- cardiolipin (tetraoctadecanoyl, n-C18:0) + H2O → H+ + 1,2-dioctadecanoyl-sn-glycerol 3-phosphate + Phosphatidylglycerol (dioctadecanoyl, n-C18:0) in the periplasm. cardiolipin hydrolase (periplasm, n-C18:0), encoded by NONE.
- H2O + 1,2-dioctadecanoyl-sn-glycerol 3-phosphate → 1,2-Diacyl-sn-glycerol (dioctadecanoyl, n-C18:0) + Phosphate in the periplasm. Phosphatidate phosphatase (periplasmic, n-C18:0) (EC 3.1.3.4), encoded by UTI89_C1563.
- H2O + 1,2-dioctadecanoyl-sn-glycerol 3-phosphate → 2-octadecanoyl-sn-glycerol 3-phosphate + octadecanoate (n-C18:0) in the periplasm. Phospholipase A1 (phosphatidate, n-C18:0) (periplasm) (EC 3.1.1.32), encoded by UTI89_C4424.
- H2O + 1,2-dioctadecanoyl-sn-glycerol 3-phosphate → 1-octadecanoyl-sn-glycerol 3-phosphate + H+ + octadecanoate (n-C18:0) in the periplasm. Phospholipase A2 (phosphatidate, n-C18:0) (periplasm) (EC 3.1.1.4), encoded by UTI89_C4424.
- 1-octadecanoyl-sn-glycerol 3-phosphate + H2O → Glycerol 3-phosphate + H+ + octadecanoate (n-C18:0) in the periplasm. Lysophospholipase L1 (2-acylglycerophosphotidate, n-C18:0) (periplasm) (EC 3.1.1.5), encoded by UTI89_C0531.
- H2O + Phosphatidylglycerol (dioctadecanoyl, n-C18:0) → 2-Acyl-sn-glycero-3-phosphoglycerol (n-C18:0) + H+ + octadecanoate (n-C18:0) in the periplasm. Phospholipase A1 (phosphatidylglycerol, n-C18:0) (periplasm) (EC 3.1.1.32), encoded by UTI89_C4424.
- H2O + Phosphatidylglycerol (dioctadecanoyl, n-C18:0) → 1-Acyl-sn-glycero-3-phosphoglycerol (n-C18:0) + H+ + octadecanoate (n-C18:0) in the periplasm. Phospholipase A2 (phosphatidylglycerol, n-C18:0) (periplasm) (EC 3.1.1.4), encoded by UTI89_C4424.
- 1-Acyl-sn-glycero-3-phosphoglycerol (n-C18:0) + H2O → Glycerophosphoglycerol + H+ + octadecanoate (n-C18:0) in the periplasm. Lysophospholipase L1 (2-acylglycerophosphoglycerol, n-C18:0) (periplasm) (EC 3.1.1.5), encoded by UTI89_C0531.
- 2 Phosphatidylglycerol (dioctadec-11-enoyl, n-C18:1) ⇌ cardiolipin (tetraoctadec-11-enoyl, n-C18:1) + Glycerol in the periplasm. cardiolipin synthase (periplasmic, n-C18:1), encoded by (UTI89_C1458) or (UTI89_C0797).
- cardiolipin (tetraoctadec-11-enoyl, n-C18:1) + H2O → H+ + 1,2-dioctadec-11-enoyl-sn-glycerol 3-phosphate + Phosphatidylglycerol (dioctadec-11-enoyl, n-C18:1) in the periplasm. cardiolipin hydrolase (periplasm, n-C18:1), encoded by NONE.
- H2O + 1,2-dioctadec-11-enoyl-sn-glycerol 3-phosphate → 1,2-Diacyl-sn-glycerol (dioctadec-11-enoyl, n-C18:1) + Phosphate in the periplasm. Phosphatidate phosphatase (periplasmic, n-C18:1) (EC 3.1.3.4), encoded by UTI89_C1563.
- H2O + 1,2-dioctadec-11-enoyl-sn-glycerol 3-phosphate → 2-octadec-11-enoyl-sn-glycerol 3-phosphate + octadecenoate (n-C18:1) in the periplasm. Phospholipase A1 (phosphatidate, n-C18:1) (periplasm) (EC 3.1.1.32), encoded by UTI89_C4424.
- H2O + 1,2-dioctadec-11-enoyl-sn-glycerol 3-phosphate → 1-octadec-11-enoyl-sn-glycerol 3-phosphate + H+ + octadecenoate (n-C18:1) in the periplasm. Phospholipase A2 (phosphatidate, n-C18:1) (periplasm) (EC 3.1.1.4), encoded by UTI89_C4424.
- 1-octadec-11-enoyl-sn-glycerol 3-phosphate + H2O → Glycerol 3-phosphate + H+ + octadecenoate (n-C18:1) in the periplasm. Lysophospholipase L1 (2-acylglycerophosphotidate, n-C18:1) (periplasm) (EC 3.1.1.5), encoded by UTI89_C0531.
- H2O + Phosphatidylglycerol (dioctadec-11-enoyl, n-C18:1) → 2-Acyl-sn-glycero-3-phosphoglycerol (n-C18:1) + H+ + octadecenoate (n-C18:1) in the periplasm. Phospholipase A1 (phosphatidylglycerol, n-C18:1) (periplasm) (EC 3.1.1.32), encoded by UTI89_C4424.
- H2O + Phosphatidylglycerol (dioctadec-11-enoyl, n-C18:1) → 1-Acyl-sn-glycero-3-phosphoglycerol (n-C18:1) + H+ + octadecenoate (n-C18:1) in the periplasm. Phospholipase A2 (phosphatidylglycerol, n-C18:1) (periplasm) (EC 3.1.1.4), encoded by UTI89_C4424.
- 1-Acyl-sn-glycero-3-phosphoglycerol (n-C18:1) + H2O → Glycerophosphoglycerol + H+ + octadecenoate (n-C18:1) in the periplasm. Lysophospholipase L1 (2-acylglycerophosphoglycerol, n-C18:1) (periplasm) (EC 3.1.1.5), encoded by UTI89_C0531.
- H2O + Phosphatidylglycerophosphate (ditetradecanoyl, n-C14:0) → Phosphatidylglycerol (ditetradecanoyl, n-C14:0) + Phosphate in the periplasm. phosphatidylglycerol phosphate phosphatase (periplasm, n-C14:0) (EC 3.1.3.27), encoded by (UTI89_C1563) or (UTI89_C0443).
- H2O + Phosphatidylglycerophosphate (ditetradec-7-enoyl, n-C14:1) → Phosphatidylglycerol (ditetradec-7-enoyl, n-C14:1) + Phosphate in the periplasm. phosphatidylglycerol phosphate phosphatase (periplasm, n-C14:1) (EC 3.1.3.27), encoded by (UTI89_C0443) or (UTI89_C1563).
- H2O + Phosphatidylglycerophosphate (dihexadecanoyl, n-C16:0) → Phosphatidylglycerol (dihexadecanoyl, n-C16:0) + Phosphate in the periplasm. phosphatidylglycerol phosphate phosphatase (periplasm, n-C16:0) (EC 3.1.3.27), encoded by (UTI89_C0443) or (UTI89_C1563).
- H2O + Phosphatidylglycerophosphate (dihexadec-9-enoyl, n-C16:1) → Phosphatidylglycerol (dihexadec-9-enoyl, n-C16:1) + Phosphate in the periplasm. phosphatidylglycerol phosphate phosphatase (periplasm, n-C16:1) (EC 3.1.3.27), encoded by (UTI89_C1563) or (UTI89_C0443).
- H2O + Phosphatidylglycerophosphate (dioctadecanoyl, n-C18:0) → Phosphatidylglycerol (dioctadecanoyl, n-C18:0) + Phosphate in the periplasm. phosphatidylglycerol phosphate phosphatase (periplasm, n-C18:0) (EC 3.1.3.27), encoded by (UTI89_C1563) or (UTI89_C0443).
- H2O + Phosphatidylglycerophosphate (dioctadec-11-enoyl, n-C18:1) → Phosphatidylglycerol (dioctadec-11-enoyl, n-C18:1) + Phosphate in the periplasm. phosphatidylglycerol phosphate phosphatase (periplasm, n-C18:1) (EC 3.1.3.27), encoded by (UTI89_C0443) or (UTI89_C1563).
- H2O + phosphatidylethanolamine (didodecanoyl, n-C12:0) → 2-Acyl-sn-glycero-3-phosphoethanolamine (n-C12:0) + Dodecanoate (n-C12:0) + H+ in the periplasm. Phospholipase A1 (phosphatidylethanolamine, n-C12:0) (periplasm) (EC 3.1.1.32), encoded by UTI89_C4424.
- H2O + phosphatidylethanolamine (ditetradecanoyl, n-C14:0) → 2-Acyl-sn-glycero-3-phosphoethanolamine (n-C14:0) + H+ + tetradecanoate (n-C14:0) in the periplasm. Phospholipase A1 (phosphatidylethanolamine, n-C14:0) (periplasm) (EC 3.1.1.32), encoded by UTI89_C4424.
- H2O + phosphatidylethanolamine (ditetradec-7-enoyl, n-C14:1) → 2-Acyl-sn-glycero-3-phosphoethanolamine (n-C14:1) + H+ + tetradecenoate (n-C14:1) in the periplasm. Phospholipase A1 (phosphatidylethanolamine, n-C14:1) (periplasm) (EC 3.1.1.32), encoded by UTI89_C4424.
- H2O + phosphatidylethanolamine (dihexadecanoyl, n-C16:0) → 2-Acyl-sn-glycero-3-phosphoethanolamine (n-C16:0) + H+ + Hexadecanoate (n-C16:0) in the periplasm. Phospholipase A1 (phosphatidylethanolamine, n-C16:0) (periplasm) (EC 3.1.1.32), encoded by UTI89_C4424.
- H2O + phosphatidylethanolamine (dihexadec-9enoyl, n-C16:1) → 2-Acyl-sn-glycero-3-phosphoethanolamine (n-C16:1) + H+ + Hexadecenoate (n-C16:1) in the periplasm. Phospholipase A1 (phosphatidylethanolamine, n-C16:1) (periplasm) (EC 3.1.1.32), encoded by UTI89_C4424.
- H2O + phosphatidylethanolamine (dioctadecanoyl, n-C18:0) → 2-Acyl-sn-glycero-3-phosphoethanolamine (n-C18:0) + H+ + octadecanoate (n-C18:0) in the periplasm. Phospholipase A1 (phosphatidylethanolamine, n-C18:0) (periplasm) (EC 3.1.1.32), encoded by UTI89_C4424.
- H2O + phosphatidylethanolamine (dioctadec-11-enoyl, n-C18:1) → 2-Acyl-sn-glycero-3-phosphoethanolamine (n-C18:1) + H+ + octadecenoate (n-C18:1) in the periplasm. Phospholipase A1 (phosphatidylethanolamine, n-C18:1) (periplasm) (EC 3.1.1.32), encoded by UTI89_C4424.
- H2O + phosphatidylethanolamine (didodecanoyl, n-C12:0) → 1-Acyl-sn-glycero-3-phosphoethanolamine (n-C12:0) + Dodecanoate (n-C12:0) + H+ in the periplasm. Phospholipase A2 (phosphatidylethanolamine, n-C12:0) (periplasm) (EC 3.1.1.4), encoded by UTI89_C4424.
- 1-Acyl-sn-glycero-3-phosphoethanolamine (n-C12:0) + H2O → Dodecanoate (n-C12:0) + sn-Glycero-3-phosphoethanolamine + H+ in the periplasm. Lysophospholipase L1 (2-acylglycerophosphoethanolamine, n-C12:0) (periplasm) (EC 3.1.1.5), encoded by UTI89_C0531.
- sn-Glycero-3-phosphoethanolamine + H2O → Ethanolamine + Glycerol 3-phosphate + H+ in the periplasm. Glycerophosphodiester phosphodiesterase (Glycerophosphoethanolamine) (EC 3.1.4.46), encoded by UTI89_C2550.
- H2O + phosphatidylethanolamine (ditetradecanoyl, n-C14:0) → 1-Acyl-sn-glycero-3-phosphoethanolamine (n-C14:0) + H+ + tetradecanoate (n-C14:0) in the periplasm. Phospholipase A2 (phosphatidylethanolamine, n-C14:0) (periplasm) (EC 3.1.1.4), encoded by UTI89_C4424.
- 1-Acyl-sn-glycero-3-phosphoethanolamine (n-C14:0) + H2O → sn-Glycero-3-phosphoethanolamine + H+ + tetradecanoate (n-C14:0) in the periplasm. Lysophospholipase L1 (2-acylglycerophosphoethanolamine, n-C14:0) (periplasm) (EC 3.1.1.5), encoded by UTI89_C0531.
- H2O + phosphatidylethanolamine (ditetradec-7-enoyl, n-C14:1) → 1-Acyl-sn-glycero-3-phosphoethanolamine (n-C14:1) + H+ + tetradecenoate (n-C14:1) in the periplasm. Phospholipase A2 (phosphatidylethanolamine, n-C14:1) (periplasm) (EC 3.1.1.4), encoded by UTI89_C4424.
- 1-Acyl-sn-glycero-3-phosphoethanolamine (n-C14:1) + H2O → sn-Glycero-3-phosphoethanolamine + H+ + tetradecenoate (n-C14:1) in the periplasm. Lysophospholipase L1 (2-acylglycerophosphoethanolamine, n-C14:1) (periplasm) (EC 3.1.1.5), encoded by UTI89_C0531.
- H2O + phosphatidylethanolamine (dihexadecanoyl, n-C16:0) → 1-Acyl-sn-glycero-3-phosphoethanolamine (n-C16:0) + H+ + Hexadecanoate (n-C16:0) in the periplasm. Phospholipase A2 (phosphatidylethanolamine, n-C16:0) (periplasm) (EC 3.1.1.4), encoded by UTI89_C4424.
- 1-Acyl-sn-glycero-3-phosphoethanolamine (n-C16:0) + H2O → sn-Glycero-3-phosphoethanolamine + H+ + Hexadecanoate (n-C16:0) in the periplasm. Lysophospholipase L1 (2-acylglycerophosphoethanolamine, n-C16:0) (periplasm) (EC 3.1.1.5), encoded by UTI89_C0531.
- H2O + phosphatidylethanolamine (dihexadec-9enoyl, n-C16:1) → 1-Acyl-sn-glycero-3-phosphoethanolamine (n-C16:1) + H+ + Hexadecenoate (n-C16:1) in the periplasm. Phospholipase A2 (phosphatidylethanolamine, n-C16:1) (periplasm) (EC 3.1.1.4), encoded by UTI89_C4424.
- 1-Acyl-sn-glycero-3-phosphoethanolamine (n-C16:1) + H2O → sn-Glycero-3-phosphoethanolamine + H+ + Hexadecenoate (n-C16:1) in the periplasm. Lysophospholipase L1 (2-acylglycerophosphoethanolamine, n-C16:1) (periplasm) (EC 3.1.1.5), encoded by UTI89_C0531.
- H2O + phosphatidylethanolamine (dioctadecanoyl, n-C18:0) → 1-Acyl-sn-glycero-3-phosphoethanolamine (n-C18:0) + H+ + octadecanoate (n-C18:0) in the periplasm. Phospholipase A2 (phosphatidylethanolamine, n-C18:0) (periplasm) (EC 3.1.1.4), encoded by UTI89_C4424.
- 1-Acyl-sn-glycero-3-phosphoethanolamine (n-C18:0) + H2O → sn-Glycero-3-phosphoethanolamine + H+ + octadecanoate (n-C18:0) in the periplasm. Lysophospholipase L1 (2-acylglycerophosphoethanolamine, n-C18:0) (periplasm) (EC 3.1.1.5), encoded by UTI89_C0531.
- H2O + phosphatidylethanolamine (dioctadec-11-enoyl, n-C18:1) → 1-Acyl-sn-glycero-3-phosphoethanolamine (n-C18:1) + H+ + octadecenoate (n-C18:1) in the periplasm. Phospholipase A2 (phosphatidylethanolamine, n-C18:1) (periplasm) (EC 3.1.1.4), encoded by UTI89_C4424.
- 1-Acyl-sn-glycero-3-phosphoethanolamine (n-C18:1) + H2O → sn-Glycero-3-phosphoethanolamine + H+ + octadecenoate (n-C18:1) in the periplasm. Lysophospholipase L1 (2-acylglycerophosphoethanolamine, n-C18:1) (periplasm) (EC 3.1.1.5), encoded by UTI89_C0531.